Pool reactions in Homo sapiens (part 2 of 2)
Subsystem of Generic genome-scale metabolic model of Homo sapiens (QuantitativeBiology/ai-hackathon-humangem), a genome-scale metabolic model of Homo sapiens. It holds 48 reactions and 11 genes.

34. 1-acylglycerol-3P-LD-PS pool (liver tissue) formation
   0.0005 1-acylglycerol-3P-10,13,16,19-doco + 0.0005 1-acylglycerol-3P-10,13,16-docosa + 0.0005 1-acylglycerol-3P-10-heptade + 0.0005 1-acylglycerol-3P-11,14,17-eico + 0.0005 1-acylglycerol-3P-11,14-eicosa + 0.0005 1-acylglycerol-3P-11-docose + 0.0005 1-acylglycerol-3P-11-eico + 0.0005 1-acylglycerol-3P-12,15,18,21-tetra + 0.0005 1-acylglycerol-3P-13,16,19-doco + 0.0005 1-acylglycerol-3P-13,16-docosa + 0.0005 1-acylglycerol-3P-13-docose + 0.0005 1-acylglycerol-3P-13-eicose + 0.0005 1-acylglycerol-3P-13-octade + 0.0005 1-acylglycerol-3P-15-tetra + 0.0931 1-acylglycerol-3P-4,7,10,13,16,19-doco + 0.0055 1-acylglycerol-3P-4,7,10,13,16-docosa + 0.0286 1-acylglycerol-3P-5,8,11,14,17-eico + 0.0005 1-acylglycerol-3P-5,8,11-eico + 0.0005 1-acylglycerol-3P-5-tetrade + 0.0005 1-acylglycerol-3P-6,9,12,15,18,21-tetra + 0.0005 1-acylglycerol-3P-6,9,12,15,18-tetraco + 0.0025 1-acylglycerol-3P-6,9,12,15-octa + 0.0005 1-acylglycerol-3P-6,9-octa + 0.0329 1-acylglycerol-3P-7,10,13,16,19-docosa + 0.0043 1-acylglycerol-3P-7,10,13,16-docosa + 0.0058 1-acylglycerol-3P-7-hexade + 0.0005 1-acylglycerol-3P-7-octade + 0.0005 1-acylglycerol-3P-7-tetrade + 0.0174 1-acylglycerol-3P-8,11,14,17-eico + 0.0005 1-acylglycerol-3P-8,11-eico + 0.0005 1-acylglycerol-3P-9,12,15,18,21-tetra + 0.0005 1-acylglycerol-3P-9,12,15,18-tetraco + 0.0005 1-acylglycerol-3P-9-eicose + 0.0005 1-acylglycerol-3P-9-heptade + 0.0005 1-acylglycerol-3P-9-octade + 0.0005 1-acylglycerol-3P-9-tetrade + 0.2005 1-acylglycerol-3P-arach + 0.0131 1-acylglycerol-3P-cis-vac + 0.0089 1-acylglycerol-3P-dihomo-gamma + 0.0005 1-acylglycerol-3P-docosa + 0.0005 1-acylglycerol-3P-eico + 0.0011 1-acylglycerol-3P-gamma-lin + 0.0005 1-acylglycerol-3P-heneico + 0.0005 1-acylglycerol-3P-heptade + 0.0005 1-acylglycerol-3P-hexacosa + 0.0005 1-acylglycerol-3P-hexecose + 0.0005 1-acylglycerol-3P-laur + 0.0177 1-acylglycerol-3P-lin + 0.0035 1-acylglycerol-3P-linolen + 0.0055 1-acylglycerol-3P-myrist + 0.0005 1-acylglycerol-3P-nanode + 0.0323 1-acylglycerol-3P-ol + 0.0337 1-acylglycerol-3P-palm + 0.0005 1-acylglycerol-3P-palmn + 0.0005 1-acylglycerol-3P-pentade + 0.4731 1-acylglycerol-3P-stea + 0.0005 1-acylglycerol-3P-tetraco + 0.0005 1-acylglycerol-3P-trico + 0.0005 1-acylglycerol-3P-tridec => 1-acylglycerol-3P-LD-PS pool (liver tissue)  (cytosol)
   Evidence: PMID 16137926

35. 1-acylglycerol-3P-LD-PI pool (liver tissue) formation
   0.0005 1-acylglycerol-3P-10,13,16,19-doco + 0.0005 1-acylglycerol-3P-10,13,16-docosa + 0.0005 1-acylglycerol-3P-10-heptade + 0.0005 1-acylglycerol-3P-11,14,17-eico + 0.0005 1-acylglycerol-3P-11,14-eicosa + 0.0005 1-acylglycerol-3P-11-docose + 0.0005 1-acylglycerol-3P-11-eico + 0.0005 1-acylglycerol-3P-12,15,18,21-tetra + 0.0005 1-acylglycerol-3P-13,16,19-doco + 0.0005 1-acylglycerol-3P-13,16-docosa + 0.0005 1-acylglycerol-3P-13-docose + 0.0005 1-acylglycerol-3P-13-eicose + 0.0005 1-acylglycerol-3P-13-octade + 0.0005 1-acylglycerol-3P-15-tetra + 0.0269 1-acylglycerol-3P-4,7,10,13,16,19-doco + 0.0124 1-acylglycerol-3P-4,7,10,13,16-docosa + 0.0043 1-acylglycerol-3P-5,8,11,14,17-eico + 0.0005 1-acylglycerol-3P-5,8,11-eico + 0.0005 1-acylglycerol-3P-5-tetrade + 0.0005 1-acylglycerol-3P-6,9,12,15,18,21-tetra + 0.0005 1-acylglycerol-3P-6,9,12,15,18-tetraco + 0.0027 1-acylglycerol-3P-6,9,12,15-octa + 0.0005 1-acylglycerol-3P-6,9-octa + 0.0101 1-acylglycerol-3P-7,10,13,16,19-docosa + 0.0031 1-acylglycerol-3P-7,10,13,16-docosa + 0.0053 1-acylglycerol-3P-7-hexade + 0.0005 1-acylglycerol-3P-7-octade + 0.0005 1-acylglycerol-3P-7-tetrade + 0.0179 1-acylglycerol-3P-8,11,14,17-eico + 0.0005 1-acylglycerol-3P-8,11-eico + 0.0005 1-acylglycerol-3P-9,12,15,18,21-tetra + 0.0005 1-acylglycerol-3P-9,12,15,18-tetraco + 0.0005 1-acylglycerol-3P-9-eicose + 0.0005 1-acylglycerol-3P-9-heptade + 0.0005 1-acylglycerol-3P-9-octade + 0.0005 1-acylglycerol-3P-9-tetrade + 0.2118 1-acylglycerol-3P-arach + 0.0266 1-acylglycerol-3P-cis-vac + 0.0228 1-acylglycerol-3P-dihomo-gamma + 0.0005 1-acylglycerol-3P-docosa + 0.0005 1-acylglycerol-3P-eico + 0.0012 1-acylglycerol-3P-gamma-lin + 0.0005 1-acylglycerol-3P-heneico + 0.0005 1-acylglycerol-3P-heptade + 0.0005 1-acylglycerol-3P-hexacosa + 0.0005 1-acylglycerol-3P-hexecose + 0.0005 1-acylglycerol-3P-laur + 0.0678 1-acylglycerol-3P-lin + 0.0019 1-acylglycerol-3P-linolen + 0.0056 1-acylglycerol-3P-myrist + 0.0005 1-acylglycerol-3P-nanode + 0.136 1-acylglycerol-3P-ol + 0.0678 1-acylglycerol-3P-palm + 0.0005 1-acylglycerol-3P-palmn + 0.0005 1-acylglycerol-3P-pentade + 0.3553 1-acylglycerol-3P-stea + 0.0005 1-acylglycerol-3P-tetraco + 0.0005 1-acylglycerol-3P-trico + 0.0005 1-acylglycerol-3P-tridec => 1-acylglycerol-3P-LD-PI pool (liver tissue)  (cytosol)
   Evidence: PMID 16137927

36. 1-acylglycerol-3P-LD-SM pool (liver tissue) formation
   0.002 1-acylglycerol-3P-10,13,16,19-doco + 0.002 1-acylglycerol-3P-10,13,16-docosa + 0.002 1-acylglycerol-3P-10-heptade + 0.002 1-acylglycerol-3P-11,14,17-eico + 0.002 1-acylglycerol-3P-11,14-eicosa + 0.002 1-acylglycerol-3P-11-docose + 0.002 1-acylglycerol-3P-11-eico + 0.002 1-acylglycerol-3P-12,15,18,21-tetra + 0.002 1-acylglycerol-3P-13,16,19-doco + 0.002 1-acylglycerol-3P-13,16-docosa + 0.002 1-acylglycerol-3P-13-docose + 0.002 1-acylglycerol-3P-13-eicose + 0.002 1-acylglycerol-3P-13-octade + 0.002 1-acylglycerol-3P-15-tetra + 0.003 1-acylglycerol-3P-4,7,10,13,16,19-doco + 0.002 1-acylglycerol-3P-4,7,10,13,16-docosa + 0.0068 1-acylglycerol-3P-5,8,11,14,17-eico + 0.002 1-acylglycerol-3P-5,8,11-eico + 0.002 1-acylglycerol-3P-5-tetrade + 0.002 1-acylglycerol-3P-6,9,12,15,18,21-tetra + 0.002 1-acylglycerol-3P-6,9,12,15,18-tetraco + 0.002 1-acylglycerol-3P-6,9,12,15-octa + 0.002 1-acylglycerol-3P-6,9-octa + 0.002 1-acylglycerol-3P-7,10,13,16,19-docosa + 0.002 1-acylglycerol-3P-7,10,13,16-docosa + 0.0358 1-acylglycerol-3P-7-hexade + 0.002 1-acylglycerol-3P-7-octade + 0.002 1-acylglycerol-3P-7-tetrade + 0.002 1-acylglycerol-3P-8,11,14,17-eico + 0.002 1-acylglycerol-3P-8,11-eico + 0.002 1-acylglycerol-3P-9,12,15,18,21-tetra + 0.002 1-acylglycerol-3P-9,12,15,18-tetraco + 0.002 1-acylglycerol-3P-9-eicose + 0.002 1-acylglycerol-3P-9-heptade + 0.002 1-acylglycerol-3P-9-octade + 0.002 1-acylglycerol-3P-9-tetrade + 0.0136 1-acylglycerol-3P-arach + 0.0453 1-acylglycerol-3P-cis-vac + 0.002 1-acylglycerol-3P-dihomo-gamma + 0.002 1-acylglycerol-3P-docosa + 0.002 1-acylglycerol-3P-eico + 0.002 1-acylglycerol-3P-gamma-lin + 0.002 1-acylglycerol-3P-heneico + 0.002 1-acylglycerol-3P-heptade + 0.002 1-acylglycerol-3P-hexacosa + 0.002 1-acylglycerol-3P-hexecose + 0.002 1-acylglycerol-3P-laur + 0.025 1-acylglycerol-3P-lin + 0.0075 1-acylglycerol-3P-linolen + 0.011 1-acylglycerol-3P-myrist + 0.002 1-acylglycerol-3P-nanode + 0.061 1-acylglycerol-3P-ol + 0.557 1-acylglycerol-3P-palm + 0.002 1-acylglycerol-3P-palmn + 0.002 1-acylglycerol-3P-pentade + 0.138 1-acylglycerol-3P-stea + 0.002 1-acylglycerol-3P-tetraco + 0.002 1-acylglycerol-3P-trico + 0.002 1-acylglycerol-3P-tridec => 1-acylglycerol-3P-LD-SM pool (liver tissue)  (cytosol)
   Evidence: PMID 16137928

37. 1-acylglycerol-3P-bile-PC pool formation
   0.0001 1-acylglycerol-3P-10,13,16,19-doco + 0.0001 1-acylglycerol-3P-10,13,16-docosa + 0.0001 1-acylglycerol-3P-10-heptade + 0.0001 1-acylglycerol-3P-11,14,17-eico + 0.0001 1-acylglycerol-3P-11,14-eicosa + 0.0001 1-acylglycerol-3P-11-docose + 0.0001 1-acylglycerol-3P-11-eico + 0.0001 1-acylglycerol-3P-12,15,18,21-tetra + 0.0001 1-acylglycerol-3P-13,16,19-doco + 0.0001 1-acylglycerol-3P-13,16-docosa + 0.0001 1-acylglycerol-3P-13-docose + 0.0001 1-acylglycerol-3P-13-eicose + 0.0001 1-acylglycerol-3P-13-octade + 0.0001 1-acylglycerol-3P-15-tetra + 0.0081 1-acylglycerol-3P-4,7,10,13,16,19-doco + 0.0016 1-acylglycerol-3P-4,7,10,13,16-docosa + 0.0003 1-acylglycerol-3P-5,8,11,14,17-eico + 0.0001 1-acylglycerol-3P-5,8,11-eico + 0.0001 1-acylglycerol-3P-5-tetrade + 0.0001 1-acylglycerol-3P-6,9,12,15,18,21-tetra + 0.0001 1-acylglycerol-3P-6,9,12,15,18-tetraco + 0.0025 1-acylglycerol-3P-6,9,12,15-octa + 0.0001 1-acylglycerol-3P-6,9-octa + 0.0018 1-acylglycerol-3P-7,10,13,16,19-docosa + 0.0032 1-acylglycerol-3P-7,10,13,16-docosa + 0.0229 1-acylglycerol-3P-7-hexade + 0.0001 1-acylglycerol-3P-7-octade + 0.0001 1-acylglycerol-3P-7-tetrade + 0.0001 1-acylglycerol-3P-8,11,14,17-eico + 0.0001 1-acylglycerol-3P-8,11-eico + 0.0001 1-acylglycerol-3P-9,12,15,18,21-tetra + 0.0001 1-acylglycerol-3P-9,12,15,18-tetraco + 0.0001 1-acylglycerol-3P-9-eicose + 0.0001 1-acylglycerol-3P-9-heptade + 0.0001 1-acylglycerol-3P-9-octade + 0.0001 1-acylglycerol-3P-9-tetrade + 0.0521 1-acylglycerol-3P-arach + 0.0217 1-acylglycerol-3P-cis-vac + 0.0023 1-acylglycerol-3P-dihomo-gamma + 0.0001 1-acylglycerol-3P-docosa + 0.0001 1-acylglycerol-3P-eico + 0.003 1-acylglycerol-3P-gamma-lin + 0.0001 1-acylglycerol-3P-heneico + 0.0001 1-acylglycerol-3P-heptade + 0.0001 1-acylglycerol-3P-hexacosa + 0.0001 1-acylglycerol-3P-hexecose + 0.0001 1-acylglycerol-3P-laur + 0.281 1-acylglycerol-3P-lin + 0.0119 1-acylglycerol-3P-linolen + 0.0024 1-acylglycerol-3P-myrist + 0.0001 1-acylglycerol-3P-nanode + 0.4226 1-acylglycerol-3P-ol + 0.12 1-acylglycerol-3P-palm + 0.0001 1-acylglycerol-3P-palmn + 0.0001 1-acylglycerol-3P-pentade + 0.0384 1-acylglycerol-3P-stea + 0.0001 1-acylglycerol-3P-tetraco + 0.0001 1-acylglycerol-3P-trico + 0.0001 1-acylglycerol-3P-tridec => 1-acylglycerol-3P-bile-PC pool  (cytosol)
   Evidence: PMID 3111757

38. acyl-CoA pool formation and breakdown
   acyl-CoA pool <=> 0.0004 (10Z)-heptadecenoyl-CoA + 0.0004 (11Z)-docosenoyl-CoA + 0.0004 (11Z)-eicosenoyl-CoA + 0.0004 (11Z,14Z)-eicosadienoyl-CoA + 0.0004 (11Z,14Z,17Z)-eicosatrienoyl-CoA + 0.0004 (13Z)-docosenoyl-CoA + 0.0004 (13Z)-eicosenoyl-CoA + 0.0004 (13Z)-octadecenoyl-CoA + 0.0004 (13Z,16Z)-docosadienoyl-CoA + 0.0004 (15Z)-tetracosenoyl-CoA + 0.0038 (4Z,7Z,10Z,13Z,16Z)-docosapentaenoyl-CoA + 0.0278 (4Z,7Z,10Z,13Z,16Z,19Z)-docosahexaenoyl-CoA + 0.0004 (5Z,8Z,11Z)-eicosatrienoyl-CoA + 0.0116 (5Z,8Z,11Z,14Z,17Z)-eicosapentaenoyl-CoA + 0.0004 (6Z,9Z)-octadecadienoyl-CoA + 0.0025 (6Z,9Z,12Z,15Z)-octadecatetraenoyl-CoA + 0.0004 (6Z,9Z,12Z,15Z,18Z)-tetracosapentaenoyl-CoA + 0.0004 (6Z,9Z,12Z,15Z,18Z,21Z)-tetracosahexaenoyl-CoA + 0.0004 (7Z)-octadecenoyl-CoA + 0.0004 (7Z)-tetradecenoyl-CoA + 0.0014 (7Z,10Z,13Z,16Z)-docosatetraenoyl-CoA + 0.0059 (7Z,10Z,13Z,16Z,19Z)-docosapentaenoyl-CoA + 0.0004 (8Z,11Z)-eicosadienoyl-CoA + 0.0115 (8Z,11Z,14Z,17Z)-eicosatetraenoyl-CoA + 0.0004 (9E)-octadecenoyl-CoA + 0.0004 (9E)-tetradecenoyl-CoA + 0.0004 (9Z,12Z,15Z,18Z)-tetracosatetraenoyl-CoA + 0.0004 (9Z,12Z,15Z,18Z,21Z)-tetracosapentaenoyl-CoA + 0.0004 10,13,16,19-docosatetraenoyl-CoA + 0.0004 10,13,16-docosatrienoyl-CoA + 0.0004 12,15,18,21-tetracosatetraenoyl-CoA + 0.0004 13,16,19-docosatrienoyl-CoA + 0.0004 5-tetradecenoyl-CoA + 0.0004 7-hexadecenoyl-CoA + 0.0004 9-eicosenoyl-CoA + 0.0004 9-heptadecenoyl-CoA + 0.1083 arachidonoyl-CoA + 0.025 cis-vaccenoyl-CoA + 0.0215 dihomo-gamma-linolenoyl-CoA + 0.0004 docosanoyl-CoA + 0.0004 eicosanoyl-CoA + 0.0029 gamma-linolenoyl-CoA + 0.0004 heneicosanoyl-CoA + 0.0004 heptadecanoyl-CoA + 0.0004 hexacosanoyl-CoA + 0.0004 hexacosenoyl-CoA + 0.0004 lauroyl-CoA + 0.0084 linolenoyl-CoA + 0.1915 linoleoyl-CoA + 0.0133 myristoyl-CoA + 0.0004 nonadecanoyl-CoA + 0.1545 oleoyl-CoA + 0.0219 palmitoleoyl-CoA + 0.222 palmitoyl-CoA + 0.0004 pentadecanoyl-CoA + 0.1498 stearoyl-CoA + 0.0004 tetracosanoyl-CoA + 0.0004 tricosanoyl-CoA + 0.0004 tridecanoyl-CoA  (cytosol)

39. acyl-CoA-CL pool (liver tissue) formation
   0.0001 (10Z)-heptadecenoyl-CoA + 0.0001 (11Z)-docosenoyl-CoA + 0.0001 (11Z)-eicosenoyl-CoA + 0.0001 (11Z,14Z)-eicosadienoyl-CoA + 0.0001 (11Z,14Z,17Z)-eicosatrienoyl-CoA + 0.0001 (13Z)-docosenoyl-CoA + 0.0001 (13Z)-eicosenoyl-CoA + 0.0001 (13Z)-octadecenoyl-CoA + 0.0001 (13Z,16Z)-docosadienoyl-CoA + 0.0001 (15Z)-tetracosenoyl-CoA + 0.0008 (4Z,7Z,10Z,13Z,16Z)-docosapentaenoyl-CoA + 0.0268 (4Z,7Z,10Z,13Z,16Z,19Z)-docosahexaenoyl-CoA + 0.0001 (5Z,8Z,11Z)-eicosatrienoyl-CoA + 0.0068 (5Z,8Z,11Z,14Z,17Z)-eicosapentaenoyl-CoA + 0.0001 (6Z,9Z)-octadecadienoyl-CoA + 0.0024 (6Z,9Z,12Z,15Z)-octadecatetraenoyl-CoA + 0.0001 (6Z,9Z,12Z,15Z,18Z)-tetracosapentaenoyl-CoA + 0.0001 (6Z,9Z,12Z,15Z,18Z,21Z)-tetracosahexaenoyl-CoA + 0.0001 (7Z)-octadecenoyl-CoA + 0.0001 (7Z)-tetradecenoyl-CoA + 0.0008 (7Z,10Z,13Z,16Z)-docosatetraenoyl-CoA + 0.0053 (7Z,10Z,13Z,16Z,19Z)-docosapentaenoyl-CoA + 0.0001 (8Z,11Z)-eicosadienoyl-CoA + 0.0001 (8Z,11Z,14Z,17Z)-eicosatetraenoyl-CoA + 0.0001 (9E)-octadecenoyl-CoA + 0.0001 (9E)-tetradecenoyl-CoA + 0.0001 (9Z,12Z,15Z,18Z)-tetracosatetraenoyl-CoA + 0.0001 (9Z,12Z,15Z,18Z,21Z)-tetracosapentaenoyl-CoA + 0.0001 10,13,16,19-docosatetraenoyl-CoA + 0.0001 10,13,16-docosatrienoyl-CoA + 0.0001 12,15,18,21-tetracosatetraenoyl-CoA + 0.0001 13,16,19-docosatrienoyl-CoA + 0.0001 5-tetradecenoyl-CoA + 0.0288 7-hexadecenoyl-CoA + 0.0001 9-eicosenoyl-CoA + 0.0001 9-heptadecenoyl-CoA + 0.0544 arachidonoyl-CoA + 0.0241 cis-vaccenoyl-CoA + 0.0091 dihomo-gamma-linolenoyl-CoA + 0.0001 docosanoyl-CoA + 0.0001 eicosanoyl-CoA + 0.0048 gamma-linolenoyl-CoA + 0.0001 heneicosanoyl-CoA + 0.0001 heptadecanoyl-CoA + 0.0001 hexacosanoyl-CoA + 0.0001 hexacosenoyl-CoA + 0.0001 lauroyl-CoA + 0.0031 linolenoyl-CoA + 0.16 linoleoyl-CoA + 0.0174 myristoyl-CoA + 0.0001 nonadecanoyl-CoA + 0.2632 oleoyl-CoA + 0.0001 palmitoleoyl-CoA + 0.27 palmitoyl-CoA + 0.0001 pentadecanoyl-CoA + 0.118 stearoyl-CoA + 0.0001 tetracosanoyl-CoA + 0.0001 tricosanoyl-CoA + 0.0001 tridecanoyl-CoA => acyl-CoA-CL pool (liver tissue)  (cytosol)
   Evidence: PMID 1550861

40. acyl-CoA-LD-TG2 pool (liver tissue) formation
   0.0001 (10Z)-heptadecenoyl-CoA + 0.0001 (11Z)-docosenoyl-CoA + 0.0001 (11Z)-eicosenoyl-CoA + 0.0001 (11Z,14Z)-eicosadienoyl-CoA + 0.0001 (11Z,14Z,17Z)-eicosatrienoyl-CoA + 0.0001 (13Z)-docosenoyl-CoA + 0.0001 (13Z)-eicosenoyl-CoA + 0.0001 (13Z)-octadecenoyl-CoA + 0.0001 (13Z,16Z)-docosadienoyl-CoA + 0.0001 (15Z)-tetracosenoyl-CoA + 0.0016 (4Z,7Z,10Z,13Z,16Z)-docosapentaenoyl-CoA + 0.0081 (4Z,7Z,10Z,13Z,16Z,19Z)-docosahexaenoyl-CoA + 0.0001 (5Z,8Z,11Z)-eicosatrienoyl-CoA + 0.0003 (5Z,8Z,11Z,14Z,17Z)-eicosapentaenoyl-CoA + 0.0001 (6Z,9Z)-octadecadienoyl-CoA + 0.0025 (6Z,9Z,12Z,15Z)-octadecatetraenoyl-CoA + 0.0001 (6Z,9Z,12Z,15Z,18Z)-tetracosapentaenoyl-CoA + 0.0001 (6Z,9Z,12Z,15Z,18Z,21Z)-tetracosahexaenoyl-CoA + 0.0001 (7Z)-octadecenoyl-CoA + 0.0001 (7Z)-tetradecenoyl-CoA + 0.0032 (7Z,10Z,13Z,16Z)-docosatetraenoyl-CoA + 0.0018 (7Z,10Z,13Z,16Z,19Z)-docosapentaenoyl-CoA + 0.0001 (8Z,11Z)-eicosadienoyl-CoA + 0.0001 (8Z,11Z,14Z,17Z)-eicosatetraenoyl-CoA + 0.0001 (9E)-octadecenoyl-CoA + 0.0001 (9E)-tetradecenoyl-CoA + 0.0001 (9Z,12Z,15Z,18Z)-tetracosatetraenoyl-CoA + 0.0001 (9Z,12Z,15Z,18Z,21Z)-tetracosapentaenoyl-CoA + 0.0001 10,13,16,19-docosatetraenoyl-CoA + 0.0001 10,13,16-docosatrienoyl-CoA + 0.0001 12,15,18,21-tetracosatetraenoyl-CoA + 0.0001 13,16,19-docosatrienoyl-CoA + 0.0001 5-tetradecenoyl-CoA + 0.0229 7-hexadecenoyl-CoA + 0.0001 9-eicosenoyl-CoA + 0.0001 9-heptadecenoyl-CoA + 0.0521 arachidonoyl-CoA + 0.0217 cis-vaccenoyl-CoA + 0.0023 dihomo-gamma-linolenoyl-CoA + 0.0001 docosanoyl-CoA + 0.0001 eicosanoyl-CoA + 0.003 gamma-linolenoyl-CoA + 0.0001 heneicosanoyl-CoA + 0.0001 heptadecanoyl-CoA + 0.0001 hexacosanoyl-CoA + 0.0001 hexacosenoyl-CoA + 0.0001 lauroyl-CoA + 0.0119 linolenoyl-CoA + 0.281 linoleoyl-CoA + 0.0024 myristoyl-CoA + 0.0001 nonadecanoyl-CoA + 0.4226 oleoyl-CoA + 0.0001 palmitoleoyl-CoA + 0.12 palmitoyl-CoA + 0.0001 pentadecanoyl-CoA + 0.0384 stearoyl-CoA + 0.0001 tetracosanoyl-CoA + 0.0001 tricosanoyl-CoA + 0.0001 tridecanoyl-CoA => acyl-CoA-LD-TG2 pool (liver tissue)  (cytosol)
   Evidence: PMID 16137923

41. acyl-CoA-LD-TG3 pool (liver tissue) formation
   0.0001 (10Z)-heptadecenoyl-CoA + 0.0001 (11Z)-docosenoyl-CoA + 0.0001 (11Z)-eicosenoyl-CoA + 0.0001 (11Z,14Z)-eicosadienoyl-CoA + 0.0001 (11Z,14Z,17Z)-eicosatrienoyl-CoA + 0.0001 (13Z)-docosenoyl-CoA + 0.0001 (13Z)-eicosenoyl-CoA + 0.0001 (13Z)-octadecenoyl-CoA + 0.0001 (13Z,16Z)-docosadienoyl-CoA + 0.0001 (15Z)-tetracosenoyl-CoA + 0.0011 (4Z,7Z,10Z,13Z,16Z)-docosapentaenoyl-CoA + 0.0221 (4Z,7Z,10Z,13Z,16Z,19Z)-docosahexaenoyl-CoA + 0.0001 (5Z,8Z,11Z)-eicosatrienoyl-CoA + 0.0035 (5Z,8Z,11Z,14Z,17Z)-eicosapentaenoyl-CoA + 0.0001 (6Z,9Z)-octadecadienoyl-CoA + 0.0026 (6Z,9Z,12Z,15Z)-octadecatetraenoyl-CoA + 0.0001 (6Z,9Z,12Z,15Z,18Z)-tetracosapentaenoyl-CoA + 0.0001 (6Z,9Z,12Z,15Z,18Z,21Z)-tetracosahexaenoyl-CoA + 0.0001 (7Z)-octadecenoyl-CoA + 0.0001 (7Z)-tetradecenoyl-CoA + 0.0022 (7Z,10Z,13Z,16Z)-docosatetraenoyl-CoA + 0.0038 (7Z,10Z,13Z,16Z,19Z)-docosapentaenoyl-CoA + 0.0001 (8Z,11Z)-eicosadienoyl-CoA + 0.0001 (8Z,11Z,14Z,17Z)-eicosatetraenoyl-CoA + 0.0001 (9E)-octadecenoyl-CoA + 0.0001 (9E)-tetradecenoyl-CoA + 0.0001 (9Z,12Z,15Z,18Z)-tetracosatetraenoyl-CoA + 0.0001 (9Z,12Z,15Z,18Z,21Z)-tetracosapentaenoyl-CoA + 0.0001 10,13,16,19-docosatetraenoyl-CoA + 0.0001 10,13,16-docosatrienoyl-CoA + 0.0001 12,15,18,21-tetracosatetraenoyl-CoA + 0.0001 13,16,19-docosatrienoyl-CoA + 0.0001 5-tetradecenoyl-CoA + 0.014 7-hexadecenoyl-CoA + 0.0001 9-eicosenoyl-CoA + 0.0001 9-heptadecenoyl-CoA + 0.0264 arachidonoyl-CoA + 0.0194 cis-vaccenoyl-CoA + 0.0141 dihomo-gamma-linolenoyl-CoA + 0.0001 docosanoyl-CoA + 0.0001 eicosanoyl-CoA + 0.0081 gamma-linolenoyl-CoA + 0.0001 heneicosanoyl-CoA + 0.0001 heptadecanoyl-CoA + 0.0001 hexacosanoyl-CoA + 0.0001 hexacosenoyl-CoA + 0.0001 lauroyl-CoA + 0.0023 linolenoyl-CoA + 0.278 linoleoyl-CoA + 0.003 myristoyl-CoA + 0.0001 nonadecanoyl-CoA + 0.4519 oleoyl-CoA + 0.0001 palmitoleoyl-CoA + 0.0849 palmitoyl-CoA + 0.0001 pentadecanoyl-CoA + 0.0584 stearoyl-CoA + 0.0001 tetracosanoyl-CoA + 0.0001 tricosanoyl-CoA + 0.0001 tridecanoyl-CoA => acyl-CoA-LD-TG3 pool (liver tissue)  (cytosol)
   Evidence: PMID 16137924

42. acyl-CoA-LD-PC pool (liver tissue) formation
   0.0005 (10Z)-heptadecenoyl-CoA + 0.0005 (11Z)-docosenoyl-CoA + 0.0005 (11Z)-eicosenoyl-CoA + 0.0005 (11Z,14Z)-eicosadienoyl-CoA + 0.0005 (11Z,14Z,17Z)-eicosatrienoyl-CoA + 0.0005 (13Z)-docosenoyl-CoA + 0.0005 (13Z)-eicosenoyl-CoA + 0.0005 (13Z)-octadecenoyl-CoA + 0.0005 (13Z,16Z)-docosadienoyl-CoA + 0.0005 (15Z)-tetracosenoyl-CoA + 0.0039 (4Z,7Z,10Z,13Z,16Z)-docosapentaenoyl-CoA + 0.0252 (4Z,7Z,10Z,13Z,16Z,19Z)-docosahexaenoyl-CoA + 0.0005 (5Z,8Z,11Z)-eicosatrienoyl-CoA + 0.0109 (5Z,8Z,11Z,14Z,17Z)-eicosapentaenoyl-CoA + 0.0005 (6Z,9Z)-octadecadienoyl-CoA + 0.0026 (6Z,9Z,12Z,15Z)-octadecatetraenoyl-CoA + 0.0005 (6Z,9Z,12Z,15Z,18Z)-tetracosapentaenoyl-CoA + 0.0005 (6Z,9Z,12Z,15Z,18Z,21Z)-tetracosahexaenoyl-CoA + 0.0005 (7Z)-octadecenoyl-CoA + 0.0005 (7Z)-tetradecenoyl-CoA + 0.0011 (7Z,10Z,13Z,16Z)-docosatetraenoyl-CoA + 0.0056 (7Z,10Z,13Z,16Z,19Z)-docosapentaenoyl-CoA + 0.0005 (8Z,11Z)-eicosadienoyl-CoA + 0.0178 (8Z,11Z,14Z,17Z)-eicosatetraenoyl-CoA + 0.0005 (9E)-octadecenoyl-CoA + 0.0005 (9E)-tetradecenoyl-CoA + 0.0005 (9Z,12Z,15Z,18Z)-tetracosatetraenoyl-CoA + 0.0005 (9Z,12Z,15Z,18Z,21Z)-tetracosapentaenoyl-CoA + 0.0005 10,13,16,19-docosatetraenoyl-CoA + 0.0005 10,13,16-docosatrienoyl-CoA + 0.0005 12,15,18,21-tetracosatetraenoyl-CoA + 0.0005 13,16,19-docosatrienoyl-CoA + 0.0005 5-tetradecenoyl-CoA + 0.0105 7-hexadecenoyl-CoA + 0.0005 9-eicosenoyl-CoA + 0.0005 9-heptadecenoyl-CoA + 0.0709 arachidonoyl-CoA + 0.0271 cis-vaccenoyl-CoA + 0.0228 dihomo-gamma-linolenoyl-CoA + 0.0005 docosanoyl-CoA + 0.0005 eicosanoyl-CoA + 0.0036 gamma-linolenoyl-CoA + 0.0005 heneicosanoyl-CoA + 0.0005 heptadecanoyl-CoA + 0.0005 hexacosanoyl-CoA + 0.0005 hexacosenoyl-CoA + 0.0005 lauroyl-CoA + 0.0047 linolenoyl-CoA + 0.2479 linoleoyl-CoA + 0.0054 myristoyl-CoA + 0.0005 nonadecanoyl-CoA + 0.1143 oleoyl-CoA + 0.0005 palmitoleoyl-CoA + 0.2781 palmitoyl-CoA + 0.0005 pentadecanoyl-CoA + 0.1271 stearoyl-CoA + 0.0005 tetracosanoyl-CoA + 0.0005 tricosanoyl-CoA + 0.0005 tridecanoyl-CoA => acyl-CoA-LD-PC pool (liver tissue)  (cytosol)
   Evidence: PMID 16137925

43. acyl-CoA-LD-PE pool (liver tissue) formation
   0.0005 (10Z)-heptadecenoyl-CoA + 0.0005 (11Z)-docosenoyl-CoA + 0.0005 (11Z)-eicosenoyl-CoA + 0.0005 (11Z,14Z)-eicosadienoyl-CoA + 0.0005 (11Z,14Z,17Z)-eicosatrienoyl-CoA + 0.0005 (13Z)-docosenoyl-CoA + 0.0005 (13Z)-eicosenoyl-CoA + 0.0005 (13Z)-octadecenoyl-CoA + 0.0005 (13Z,16Z)-docosadienoyl-CoA + 0.0005 (15Z)-tetracosenoyl-CoA + 0.0052 (4Z,7Z,10Z,13Z,16Z)-docosapentaenoyl-CoA + 0.0459 (4Z,7Z,10Z,13Z,16Z,19Z)-docosahexaenoyl-CoA + 0.0005 (5Z,8Z,11Z)-eicosatrienoyl-CoA + 0.0221 (5Z,8Z,11Z,14Z,17Z)-eicosapentaenoyl-CoA + 0.0005 (6Z,9Z)-octadecadienoyl-CoA + 0.0025 (6Z,9Z,12Z,15Z)-octadecatetraenoyl-CoA + 0.0005 (6Z,9Z,12Z,15Z,18Z)-tetracosapentaenoyl-CoA + 0.0005 (6Z,9Z,12Z,15Z,18Z,21Z)-tetracosahexaenoyl-CoA + 0.0005 (7Z)-octadecenoyl-CoA + 0.0005 (7Z)-tetradecenoyl-CoA + 0.0007 (7Z,10Z,13Z,16Z)-docosatetraenoyl-CoA + 0.0067 (7Z,10Z,13Z,16Z,19Z)-docosapentaenoyl-CoA + 0.0005 (8Z,11Z)-eicosadienoyl-CoA + 0.0163 (8Z,11Z,14Z,17Z)-eicosatetraenoyl-CoA + 0.0005 (9E)-octadecenoyl-CoA + 0.0005 (9E)-tetradecenoyl-CoA + 0.0005 (9Z,12Z,15Z,18Z)-tetracosatetraenoyl-CoA + 0.0005 (9Z,12Z,15Z,18Z,21Z)-tetracosapentaenoyl-CoA + 0.0005 10,13,16,19-docosatetraenoyl-CoA + 0.0005 10,13,16-docosatrienoyl-CoA + 0.0005 12,15,18,21-tetracosatetraenoyl-CoA + 0.0005 13,16,19-docosatrienoyl-CoA + 0.0005 5-tetradecenoyl-CoA + 0.0327 7-hexadecenoyl-CoA + 0.0005 9-eicosenoyl-CoA + 0.0005 9-heptadecenoyl-CoA + 0.2125 arachidonoyl-CoA + 0.0285 cis-vaccenoyl-CoA + 0.0411 dihomo-gamma-linolenoyl-CoA + 0.0005 docosanoyl-CoA + 0.0005 eicosanoyl-CoA + 0.0011 gamma-linolenoyl-CoA + 0.0005 heneicosanoyl-CoA + 0.0005 heptadecanoyl-CoA + 0.0005 hexacosanoyl-CoA + 0.0005 hexacosenoyl-CoA + 0.0005 lauroyl-CoA + 0.0166 linolenoyl-CoA + 0.1312 linoleoyl-CoA + 0.0319 myristoyl-CoA + 0.0005 nonadecanoyl-CoA + 0.0619 oleoyl-CoA + 0.0005 palmitoleoyl-CoA + 0.1243 palmitoyl-CoA + 0.0005 pentadecanoyl-CoA + 0.1983 stearoyl-CoA + 0.0005 tetracosanoyl-CoA + 0.0005 tricosanoyl-CoA + 0.0005 tridecanoyl-CoA => acyl-CoA-LD-PE pool (liver tissue)  (cytosol)
   Evidence: PMID 16137926

44. acyl-CoA-LD-PS pool (liver tissue) formation
   0.0005 (10Z)-heptadecenoyl-CoA + 0.0005 (11Z)-docosenoyl-CoA + 0.0005 (11Z)-eicosenoyl-CoA + 0.0005 (11Z,14Z)-eicosadienoyl-CoA + 0.0005 (11Z,14Z,17Z)-eicosatrienoyl-CoA + 0.0005 (13Z)-docosenoyl-CoA + 0.0005 (13Z)-eicosenoyl-CoA + 0.0005 (13Z)-octadecenoyl-CoA + 0.0005 (13Z,16Z)-docosadienoyl-CoA + 0.0005 (15Z)-tetracosenoyl-CoA + 0.0055 (4Z,7Z,10Z,13Z,16Z)-docosapentaenoyl-CoA + 0.0931 (4Z,7Z,10Z,13Z,16Z,19Z)-docosahexaenoyl-CoA + 0.0005 (5Z,8Z,11Z)-eicosatrienoyl-CoA + 0.0286 (5Z,8Z,11Z,14Z,17Z)-eicosapentaenoyl-CoA + 0.0005 (6Z,9Z)-octadecadienoyl-CoA + 0.0025 (6Z,9Z,12Z,15Z)-octadecatetraenoyl-CoA + 0.0005 (6Z,9Z,12Z,15Z,18Z)-tetracosapentaenoyl-CoA + 0.0005 (6Z,9Z,12Z,15Z,18Z,21Z)-tetracosahexaenoyl-CoA + 0.0005 (7Z)-octadecenoyl-CoA + 0.0005 (7Z)-tetradecenoyl-CoA + 0.0043 (7Z,10Z,13Z,16Z)-docosatetraenoyl-CoA + 0.0329 (7Z,10Z,13Z,16Z,19Z)-docosapentaenoyl-CoA + 0.0005 (8Z,11Z)-eicosadienoyl-CoA + 0.0174 (8Z,11Z,14Z,17Z)-eicosatetraenoyl-CoA + 0.0005 (9E)-octadecenoyl-CoA + 0.0005 (9E)-tetradecenoyl-CoA + 0.0005 (9Z,12Z,15Z,18Z)-tetracosatetraenoyl-CoA + 0.0005 (9Z,12Z,15Z,18Z,21Z)-tetracosapentaenoyl-CoA + 0.0005 10,13,16,19-docosatetraenoyl-CoA + 0.0005 10,13,16-docosatrienoyl-CoA + 0.0005 12,15,18,21-tetracosatetraenoyl-CoA + 0.0005 13,16,19-docosatrienoyl-CoA + 0.0005 5-tetradecenoyl-CoA + 0.0058 7-hexadecenoyl-CoA + 0.0005 9-eicosenoyl-CoA + 0.0005 9-heptadecenoyl-CoA + 0.2005 arachidonoyl-CoA + 0.0131 cis-vaccenoyl-CoA + 0.0089 dihomo-gamma-linolenoyl-CoA + 0.0005 docosanoyl-CoA + 0.0005 eicosanoyl-CoA + 0.0011 gamma-linolenoyl-CoA + 0.0005 heneicosanoyl-CoA + 0.0005 heptadecanoyl-CoA + 0.0005 hexacosanoyl-CoA + 0.0005 hexacosenoyl-CoA + 0.0005 lauroyl-CoA + 0.0035 linolenoyl-CoA + 0.0177 linoleoyl-CoA + 0.0055 myristoyl-CoA + 0.0005 nonadecanoyl-CoA + 0.0323 oleoyl-CoA + 0.0005 palmitoleoyl-CoA + 0.0337 palmitoyl-CoA + 0.0005 pentadecanoyl-CoA + 0.4731 stearoyl-CoA + 0.0005 tetracosanoyl-CoA + 0.0005 tricosanoyl-CoA + 0.0005 tridecanoyl-CoA => acyl-CoA-LD-PS pool (liver tissue)  (cytosol)
   Evidence: PMID 16137927

45. acyl-CoA-LD-PI pool (liver tissue) formation
   0.0005 (10Z)-heptadecenoyl-CoA + 0.0005 (11Z)-docosenoyl-CoA + 0.0005 (11Z)-eicosenoyl-CoA + 0.0005 (11Z,14Z)-eicosadienoyl-CoA + 0.0005 (11Z,14Z,17Z)-eicosatrienoyl-CoA + 0.0005 (13Z)-docosenoyl-CoA + 0.0005 (13Z)-eicosenoyl-CoA + 0.0005 (13Z)-octadecenoyl-CoA + 0.0005 (13Z,16Z)-docosadienoyl-CoA + 0.0005 (15Z)-tetracosenoyl-CoA + 0.0124 (4Z,7Z,10Z,13Z,16Z)-docosapentaenoyl-CoA + 0.0269 (4Z,7Z,10Z,13Z,16Z,19Z)-docosahexaenoyl-CoA + 0.0005 (5Z,8Z,11Z)-eicosatrienoyl-CoA + 0.0043 (5Z,8Z,11Z,14Z,17Z)-eicosapentaenoyl-CoA + 0.0005 (6Z,9Z)-octadecadienoyl-CoA + 0.0027 (6Z,9Z,12Z,15Z)-octadecatetraenoyl-CoA + 0.0005 (6Z,9Z,12Z,15Z,18Z)-tetracosapentaenoyl-CoA + 0.0005 (6Z,9Z,12Z,15Z,18Z,21Z)-tetracosahexaenoyl-CoA + 0.0005 (7Z)-octadecenoyl-CoA + 0.0005 (7Z)-tetradecenoyl-CoA + 0.0031 (7Z,10Z,13Z,16Z)-docosatetraenoyl-CoA + 0.0101 (7Z,10Z,13Z,16Z,19Z)-docosapentaenoyl-CoA + 0.0005 (8Z,11Z)-eicosadienoyl-CoA + 0.0179 (8Z,11Z,14Z,17Z)-eicosatetraenoyl-CoA + 0.0005 (9E)-octadecenoyl-CoA + 0.0005 (9E)-tetradecenoyl-CoA + 0.0005 (9Z,12Z,15Z,18Z)-tetracosatetraenoyl-CoA + 0.0005 (9Z,12Z,15Z,18Z,21Z)-tetracosapentaenoyl-CoA + 0.0005 10,13,16,19-docosatetraenoyl-CoA + 0.0005 10,13,16-docosatrienoyl-CoA + 0.0005 12,15,18,21-tetracosatetraenoyl-CoA + 0.0005 13,16,19-docosatrienoyl-CoA + 0.0005 5-tetradecenoyl-CoA + 0.0053 7-hexadecenoyl-CoA + 0.0005 9-eicosenoyl-CoA + 0.0005 9-heptadecenoyl-CoA + 0.2118 arachidonoyl-CoA + 0.0266 cis-vaccenoyl-CoA + 0.0228 dihomo-gamma-linolenoyl-CoA + 0.0005 docosanoyl-CoA + 0.0005 eicosanoyl-CoA + 0.0012 gamma-linolenoyl-CoA + 0.0005 heneicosanoyl-CoA + 0.0005 heptadecanoyl-CoA + 0.0005 hexacosanoyl-CoA + 0.0005 hexacosenoyl-CoA + 0.0005 lauroyl-CoA + 0.0019 linolenoyl-CoA + 0.0678 linoleoyl-CoA + 0.0056 myristoyl-CoA + 0.0005 nonadecanoyl-CoA + 0.136 oleoyl-CoA + 0.0005 palmitoleoyl-CoA + 0.0678 palmitoyl-CoA + 0.0005 pentadecanoyl-CoA + 0.3553 stearoyl-CoA + 0.0005 tetracosanoyl-CoA + 0.0005 tricosanoyl-CoA + 0.0005 tridecanoyl-CoA => acyl-CoA-LD-PI pool (liver tissue)  (cytosol)
   Evidence: PMID 16137928

46. acyl-CoA-LD-SM pool (liver tissue) formation
   0.002 (10Z)-heptadecenoyl-CoA + 0.002 (11Z)-docosenoyl-CoA + 0.002 (11Z)-eicosenoyl-CoA + 0.002 (11Z,14Z)-eicosadienoyl-CoA + 0.002 (11Z,14Z,17Z)-eicosatrienoyl-CoA + 0.002 (13Z)-docosenoyl-CoA + 0.002 (13Z)-eicosenoyl-CoA + 0.002 (13Z)-octadecenoyl-CoA + 0.002 (13Z,16Z)-docosadienoyl-CoA + 0.002 (15Z)-tetracosenoyl-CoA + 0.002 (4Z,7Z,10Z,13Z,16Z)-docosapentaenoyl-CoA + 0.003 (4Z,7Z,10Z,13Z,16Z,19Z)-docosahexaenoyl-CoA + 0.002 (5Z,8Z,11Z)-eicosatrienoyl-CoA + 0.0068 (5Z,8Z,11Z,14Z,17Z)-eicosapentaenoyl-CoA + 0.002 (6Z,9Z)-octadecadienoyl-CoA + 0.002 (6Z,9Z,12Z,15Z)-octadecatetraenoyl-CoA + 0.002 (6Z,9Z,12Z,15Z,18Z)-tetracosapentaenoyl-CoA + 0.002 (6Z,9Z,12Z,15Z,18Z,21Z)-tetracosahexaenoyl-CoA + 0.002 (7Z)-octadecenoyl-CoA + 0.002 (7Z)-tetradecenoyl-CoA + 0.002 (7Z,10Z,13Z,16Z)-docosatetraenoyl-CoA + 0.002 (7Z,10Z,13Z,16Z,19Z)-docosapentaenoyl-CoA + 0.002 (8Z,11Z)-eicosadienoyl-CoA + 0.002 (8Z,11Z,14Z,17Z)-eicosatetraenoyl-CoA + 0.002 (9E)-octadecenoyl-CoA + 0.002 (9E)-tetradecenoyl-CoA + 0.002 (9Z,12Z,15Z,18Z)-tetracosatetraenoyl-CoA + 0.002 (9Z,12Z,15Z,18Z,21Z)-tetracosapentaenoyl-CoA + 0.002 10,13,16,19-docosatetraenoyl-CoA + 0.002 10,13,16-docosatrienoyl-CoA + 0.002 12,15,18,21-tetracosatetraenoyl-CoA + 0.002 13,16,19-docosatrienoyl-CoA + 0.002 5-tetradecenoyl-CoA + 0.0358 7-hexadecenoyl-CoA + 0.002 9-eicosenoyl-CoA + 0.002 9-heptadecenoyl-CoA + 0.0136 arachidonoyl-CoA + 0.0453 cis-vaccenoyl-CoA + 0.002 dihomo-gamma-linolenoyl-CoA + 0.002 docosanoyl-CoA + 0.002 eicosanoyl-CoA + 0.002 gamma-linolenoyl-CoA + 0.002 heneicosanoyl-CoA + 0.002 heptadecanoyl-CoA + 0.002 hexacosanoyl-CoA + 0.002 hexacosenoyl-CoA + 0.002 lauroyl-CoA + 0.0075 linolenoyl-CoA + 0.025 linoleoyl-CoA + 0.011 myristoyl-CoA + 0.002 nonadecanoyl-CoA + 0.061 oleoyl-CoA + 0.002 palmitoleoyl-CoA + 0.557 palmitoyl-CoA + 0.002 pentadecanoyl-CoA + 0.138 stearoyl-CoA + 0.002 tetracosanoyl-CoA + 0.002 tricosanoyl-CoA + 0.002 tridecanoyl-CoA => acyl-CoA-LD-SM pool (liver tissue)  (cytosol)
   Evidence: PMID 16137929

47. acyl-CoA-bile-PC pool formation
   0.0001 (10Z)-heptadecenoyl-CoA + 0.0001 (11Z)-docosenoyl-CoA + 0.0001 (11Z)-eicosenoyl-CoA + 0.0001 (11Z,14Z)-eicosadienoyl-CoA + 0.0001 (11Z,14Z,17Z)-eicosatrienoyl-CoA + 0.0001 (13Z)-docosenoyl-CoA + 0.0001 (13Z)-eicosenoyl-CoA + 0.0001 (13Z)-octadecenoyl-CoA + 0.0001 (13Z,16Z)-docosadienoyl-CoA + 0.0001 (15Z)-tetracosenoyl-CoA + 0.0016 (4Z,7Z,10Z,13Z,16Z)-docosapentaenoyl-CoA + 0.0081 (4Z,7Z,10Z,13Z,16Z,19Z)-docosahexaenoyl-CoA + 0.0001 (5Z,8Z,11Z)-eicosatrienoyl-CoA + 0.0003 (5Z,8Z,11Z,14Z,17Z)-eicosapentaenoyl-CoA + 0.0001 (6Z,9Z)-octadecadienoyl-CoA + 0.0025 (6Z,9Z,12Z,15Z)-octadecatetraenoyl-CoA + 0.0001 (6Z,9Z,12Z,15Z,18Z)-tetracosapentaenoyl-CoA + 0.0001 (6Z,9Z,12Z,15Z,18Z,21Z)-tetracosahexaenoyl-CoA + 0.0001 (7Z)-octadecenoyl-CoA + 0.0001 (7Z)-tetradecenoyl-CoA + 0.0032 (7Z,10Z,13Z,16Z)-docosatetraenoyl-CoA + 0.0018 (7Z,10Z,13Z,16Z,19Z)-docosapentaenoyl-CoA + 0.0001 (8Z,11Z)-eicosadienoyl-CoA + 0.0001 (8Z,11Z,14Z,17Z)-eicosatetraenoyl-CoA + 0.0001 (9E)-octadecenoyl-CoA + 0.0001 (9E)-tetradecenoyl-CoA + 0.0001 (9Z,12Z,15Z,18Z)-tetracosatetraenoyl-CoA + 0.0001 (9Z,12Z,15Z,18Z,21Z)-tetracosapentaenoyl-CoA + 0.0001 10,13,16,19-docosatetraenoyl-CoA + 0.0001 10,13,16-docosatrienoyl-CoA + 0.0001 12,15,18,21-tetracosatetraenoyl-CoA + 0.0001 13,16,19-docosatrienoyl-CoA + 0.0001 5-tetradecenoyl-CoA + 0.0229 7-hexadecenoyl-CoA + 0.0001 9-eicosenoyl-CoA + 0.0001 9-heptadecenoyl-CoA + 0.0521 arachidonoyl-CoA + 0.0217 cis-vaccenoyl-CoA + 0.0023 dihomo-gamma-linolenoyl-CoA + 0.0001 docosanoyl-CoA + 0.0001 eicosanoyl-CoA + 0.003 gamma-linolenoyl-CoA + 0.0001 heneicosanoyl-CoA + 0.0001 heptadecanoyl-CoA + 0.0001 hexacosanoyl-CoA + 0.0001 hexacosenoyl-CoA + 0.0001 lauroyl-CoA + 0.0119 linolenoyl-CoA + 0.281 linoleoyl-CoA + 0.0024 myristoyl-CoA + 0.0001 nonadecanoyl-CoA + 0.4226 oleoyl-CoA + 0.0001 palmitoleoyl-CoA + 0.12 palmitoyl-CoA + 0.0001 pentadecanoyl-CoA + 0.0384 stearoyl-CoA + 0.0001 tetracosanoyl-CoA + 0.0001 tricosanoyl-CoA + 0.0001 tridecanoyl-CoA => acyl-CoA-bile-PC pool  (cytosol)
   Evidence: PMID 3111757

48. cholesterol-ester pool formation and breakdown
   cholesterol-ester pool <=> 0.0004 cholesterol-ester-10,13,16,19-docosa + 0.0004 cholesterol-ester-10,13,16-docosa + 0.0004 cholesterol-ester-10-hepta + 0.0004 cholesterol-ester-11,14,17-eico + 0.0004 cholesterol-ester-11,14-eicosa + 0.0004 cholesterol-ester-11-docose + 0.0004 cholesterol-ester-11-eico + 0.0004 cholesterol-ester-12,15,18,21-tetracosa + 0.0004 cholesterol-ester-13,16,19-doco + 0.0004 cholesterol-ester-13,16-docosa + 0.0004 cholesterol-ester-13-docose + 0.0004 cholesterol-ester-13-eicose + 0.0004 cholesterol-ester-13-octade + 0.0004 cholesterol-ester-15-tetra + 0.0278 cholesterol-ester-4,7,10,13,16,19-doco + 0.0038 cholesterol-ester-4,7,10,13,16-docosa + 0.0116 cholesteryl (5Z,8Z,11Z,14Z,17Z)-eicosapentaenoate + 0.0004 cholesterol-ester-5,8,11-eico + 0.0004 cholesterol-ester-5-tetra + 0.0004 cholesterol-ester-6,9,12,15,18,21-tetra + 0.0004 cholesterol-ester-6,9,12,15,18-tetraco + 0.0025 cholesterol-ester-6,9,12,15-octa + 0.0004 cholesterol-ester-6,9-octa + 0.0059 cholesterol-ester-7,10,13,16,19-docosa + 0.0014 cholesterol-ester-7,10,13,16-docosa + 0.0004 cholesterol-ester-7-hexa + 0.0004 cholesterol-ester-7-octade + 0.0004 cholesterol-ester-7-tetrade + 0.0115 cholesterol-ester-8,11,14,17-eico + 0.0004 cholesterol-ester-8,11-eico + 0.0004 cholesterol-ester-9,12,15,18,21-tetra + 0.0004 cholesterol-ester-9,12,15,18-tetraco + 0.0004 cholesterol-ester-9-eicose + 0.0004 cholesterol-ester-9-heptade + 0.0004 cholesterol-ester-9-octa + 0.0004 cholesterol-ester-9-tetrade + 0.1083 cholesterol-ester-arach + 0.025 cholesterol-ester-cis-vac + 0.0215 cholesterol-ester-dihomo-gamma + 0.0004 cholesterol-ester-docosa + 0.0004 cholesterol-ester-eico + 0.0029 cholesterol-ester-gamma-lin + 0.0004 cholesterol-ester-heneico + 0.0004 cholesterol-ester-hepta + 0.0004 cholesterol-ester-hexacosa + 0.0004 cholesterol-ester-hexecose + 0.0004 cholesterol-ester-laur + 0.1915 cholesterol-ester-lin + 0.0084 cholesterol-ester-linolen + 0.0133 cholesterol-ester-myrist + 0.0004 cholesterol-ester-nanode + 0.1545 cholesterol-ester-ol + 0.222 cholesterol-ester-palm + 0.0219 cholesterol-ester-palmn + 0.0004 cholesterol-ester-penta + 0.1498 cholesterol-ester-stea + 0.0004 cholesterol-ester-tetraco + 0.0004 cholesterol-ester-trico + 0.0004 cholesterol-ester-tridec  (endoplasmic reticulum)